Cardiolipin Biosynthesis CL(20:2(11Z,14Z)/16:0/20:3(11Z,14Z,17Z)/14:0) (SMP0661255)

Organism: Rattus norvegicus
Category: Metabolite Pathway / Metabolic
Propagated by homology from SMP0220722

Summary:
Cardiolipin (CL) is an important component of the inner mitochondrial membrane where it constitutes about 20% of the total lipid composition. It is essential for the optimal function of numerous enzymes that are involved in mitochondrial energy metabolism (Wikipedia). Cardiolipin biosynthesis occurs mainly in the mitochondria, but there also exists an alternative synthesis route for CDP-diacylglycerol that takes place in the endoplasmic reticulum. This second route may supplement this pathway. All membrane-localized enzymes are coloured dark green in the image. First, dihydroxyacetone phosphate (or glycerone phosphate) from glycolysis is used by the cytosolic enzyme glycerol-3-phosphate dehydrogenase [NAD(+)] to synthesize sn-glycerol 3-phosphate. Second, the mitochondrial outer membrane enzyme glycerol-3-phosphate acyltransferase esterifies an acyl-group to the sn-1 position of sn-glycerol 3-phosphate to form 1-acyl-sn-glycerol 3-phosphate (lysophosphatidic acid or LPA). Third, the enzyme 1-acyl-sn-glycerol-3-phosphate acyltransferase converts LPA into phosphatidic acid (PA or 1,2-diacyl-sn-glycerol 3-phosphate) by esterifying an acyl-group to the sn-2 position of the glycerol backbone. PA is then transferred to the inner mitochondrial membrane to continue cardiolipin synthesis. Fourth, magnesium-dependent phosphatidate cytidylyltransferase catalyzes the conversion of PA into CDP-diacylglycerol. Fifth, CDP-diacylglycerol--glycerol-3-phosphate 3-phosphatidyltransferase synthesizes phosphatidylglycerophosphate (PGP). Sixth, phosphatidylglycerophosphatase and protein-tyrosine phosphatase dephosphorylates PGP to form phosphatidylglycerol (PG). Last, cardiolipin synthase catalyzes the synthesis of cardiolipin by transferring a phosphatidyl group from a second CDP-diacylglycerol to PG. It requires a divalent metal cation cofactor.

References:
PMID 15057822, PMID 22673903, PMID 15489334, PMID 15632090